Sphingolipid metabolism in Streptococcus pyogenes STAB901
Subsystem of 1440772.3 (emmamglass/PATHGENN), a genome-scale metabolic model of Streptococcus pyogenes STAB901. It holds 3 reactions and 3 genes.
The model file names no subsystems; reactions are grouped by the subsystem or pathway that their identifiers have in BiGG, VMH, KEGG or MetaCyc, so a group may be only a fragment of its pathway.
The model names genes by KEGG entries, such as vir:X953_15095. These are probably homologs, not this organism's own genes.

1. Sulfatide sulfohydrolase (rxn06798_c), EC 3.1.6.1, 3.1.6.8
   Sulfatide + H2O <=> Cerebroside + Sulfate + H+  (cytosol)
   Genes: vir:X953_15095

2. Sphinganine Nadp 3 Oxidoreductase (rxn31436_c), EC 1.1.1.102
   Sphinganine + NADP <=> 3-Dehydrosphinganine + NADPH + H+  (cytosol)
   Genes: lfs:HFV01_11640

3. R06099 (rxn15402_c), EC 3.2.1.23
   LacCer + H2O <=> alpha-D-Galactose + Glucocerebroside  (cytosol)
   Genes: spyo:STAB901_06505